One subsystem of Gut microbiome atlas model msp_0498, a genome-scale metabolic model of Ruminococcus sp. CAG:488 (metagenomic species pangenome msp_0498): 3 reactions.
The model file names no subsystems; reactions are grouped by the subsystem or pathway that their identifiers have in BiGG, VMH, KEGG or MetaCyc, so a group may be only a fragment of its pathway.

reaction | equation | compartment | EC | gene rule | PMID
3'-Phospho-5'-adenylyl sulfate 3'(2')-phosphohydrolase | H2O + 3-phosphoadenylylsulfate -> Phosphate + H+ + APS | cytosol | 3.1.3.7 | - | -
Sulfur:oxygen oxidoreductase | H2O + O2 + S -> H+ + Sulfite | cytosol | 1.13.11.18 | - | -
hydrogen-sulfide:NADP+ oxidoreductase | 3 NADPH + 4 H+ + Sulfite -> 3 H2O + 3 NADP + H2S | cytosol | 1.8.1.2, 1.8.2.2 | - | -

Subsystem: Sulfur metabolism